P. pastoris model iMT1026 v3 (edkerk/pcSecYeastSpecies): Oxidative Phosphorylation
Organism: Komagataella phaffii GS115
20 reactions and 51 genes.

1. NADH dehydrogenase, mitochondrial, EC 1.6.5.3
   5 H+ [mitochondrion] + NADH [mitochondrion] + Ubiquinone-6 [mitochondrion] => NAD+ [mitochondrion] + Ubiquinol-6 [mitochondrion] + 4 H+ [mitochondrial membrane]
   Genes: PAS_chr2-1_0456 and PAS_chr3_0808 and PAS_chr4_0120 and PAS_chr2-2_0366 and PAS_chr2-2_0235 and PAS_chr3_0585 and PAS_chr3_0619 and PAS_chr2-2_0462 and PAS_chr2-1_0359 and PAS_chr1-4_0575 and PAS_chr1-4_0371 and PAS_chr4_0535 and PAS_chr4_0355 and PAS_chr3_1188 and PAS_chr4_0142 and PAS_chr1-4_0039 and PAS_chr1-3_0210 and PAS_chr2-2_0169 and PAS_chr2-2_0035 and PAS_chr1-1_0172 and PAS_chr4_0960 and PAS_chr1-3_0117 and PAS_chr1-1_0124 and PAS_chr1-4_0274 and PAS_chr4_0245 and PAS_chr3_0104 and PAS_chr3_0907 and PAS_chr3_0911 and PAS_chr4_0283 and PAS_chr3_1199

2. Ceramide-1 hydroxylase (26C), EC 1.14.13.169
   H+ + Oxygen + NADPH + Ceramide-1 (Sphinganine:n-C26:0) => H2O + NADP + Phytoceramide(C18:C26)  (cytoplasm)
   Genes: PAS_chr3_0425

3. L-aspartate reversible transport via proton symport
   L-Aspartate [extracellular] + H+ [extracellular] <=> H+ [cytoplasm] + L-Aspartate [cytoplasm]
   Genes: PAS_chr4_0287 or PAS_chr1-4_0601 or PAS_chr1-1_0030 or PAS_chr2-1_0649

4. argininosuccinate synthase, reversible, EC 6.3.4.5
   ATP + L-Aspartate + L-Citrulline <=> Diphosphate + H+ + AMP + N(omega)-(L-Arginino)succinate  (cytoplasm)
   Genes: PAS_chr3_0216

5. argininosuccinate lyase, EC 4.3.2.1
   N(omega)-(L-Arginino)succinate <=> L-Arginine + Fumarate  (cytoplasm)
   Genes: PAS_chr1-1_0389

6. inositol-1,4,5-triphosphate 6-kinase, nucleus, EC 2.7.1.151
   ATP + 1D-myo-Inositol 1,4,5-trisphosphate => ADP + H+ + 1D-myo-Inositol 1,4,5,6-tetrakisphosphate  (nucleus)
   Genes: PAS_chr1-4_0293

7. inositol-1,4,5-trisphosphate 3-kinase, nucleus, EC 2.7.1.127
   ATP + 1D-myo-Inositol 1,4,5-trisphosphate => ADP + H+ + 1D-myo-Inositol 1,3,4,5-tetrakisphosphate  (nucleus)
   Genes: PAS_chr1-4_0293

8. inositol-1,4-bisphosphate 1-phosphatase, EC 3.1.3.57
   H2O + 1D-myo-Inositol 1,4-bisphosphate <=> Phosphate + myo-Inositol 4-phosphate  (cytoplasm)
   Genes: PAS_chr2-1_0178 or PAS_chr2-1_0178 or PAS_chr2-1_0424 or PAS_chr3_0281

9. myo-inositol 4-phosphatase, EC 3.1.3.25
   H2O + myo-Inositol 4-phosphate <=> Phosphate + myo-Inositol  (cytoplasm)
   Genes: PAS_chr2-1_0178 or PAS_chr2-1_0178 or PAS_chr2-1_0424

10. myo-inositol 3-phosphatase, EC 3.1.3.25
   H2O + 1D-myo-Inositol 3-phosphate => Phosphate + myo-Inositol  (cytoplasm)
   Genes: PAS_chr4_0730

11. 2-methylisocitrate dehydratase, EC 4.2.1.99
   methylisocitrate <=> H2O + (Z)-But-2-ene-1,2,3-tricarboxylate  (mitochondrion)

12. ATP:lipoate adenylyltransferase, EC 2.7.7.63
   H+ + ATP + Lipoate => Diphosphate + Lipoyl-AMP  (cytoplasm)
   Genes: PAS_chr4_0691 Closed in the default model.

13. trans,trans,cis-Geranylgeranyl diphosphate transport into mitochondria
   trasn,trans,cis-Geranylgeranyl diphosphate [cytoplasm] <=> trasn,trans,cis-Geranylgeranyl diphosphate [mitochondrion]

14. glucose-6-phosphate isomerase, EC 5.3.1.9
   alpha-D-Glucose 6-phosphate <=> D-Fructose 6-phosphate  (cytoplasm)
   Genes: PAS_chr3_0456

15. phosphoglycerate kinase, EC 2.7.2.3
   ATP + 3-Phospho-D-glycerate <=> ADP + 3-Phospho-D-glyceroyl phosphate  (cytoplasm)
   Genes: PAS_chr1-4_0292

16. S-adenosyl-methionine delta-24-sterol-c-methyltransferase, EC 2.1.1.41
   S-Adenosyl-L-methionine + zymosterol => H+ + S-Adenosyl-L-homocysteine + fecosterol  (cytoplasm)
   Genes: PAS_chr3_0371

17. sphingoid base-phosphate phosphatase (sphinganine 1-phosphatase), endoplasmic reticulum, EC 3.1.3.4, 3.1.3.-
   H2O + Sphinganine 1-phosphate => Phosphate + Sphinganine  (endoplasmic reticulum)
   Genes: PAS_chr3_0597

18. Tryptophanyl-tRNA synthetase, mitochondrial, EC 6.1.1.2
   ATP + L-Tryptophan + tRNA(Trp) => Diphosphate + AMP + L-Tryptophanyl-tRNA(Trp)  (mitochondrion)
   Genes: PAS_chr2-2_0245

19. tyrosine transaminase, irreversible, EC 2.6.1.1
   L-Glutamate + 3-(4-Hydroxyphenyl)pyruvate => 2-Oxoglutarate + L-Tyrosine  (cytoplasm)
   Genes: PAS_chr1-4_0608 or PAS_chr4_0147 or PAS_chr4_0974

Boundary reactions, extracellular, closed by default: L-Sorbose.

Genes: PAS_chr2-1_0456, PAS_chr3_0808, PAS_chr4_0120, PAS_chr2-2_0366, PAS_chr2-2_0235, PAS_chr3_0585, PAS_chr3_0619, PAS_chr2-2_0462, PAS_chr2-1_0359, PAS_chr1-4_0575, PAS_chr1-4_0371, PAS_chr4_0535, PAS_chr4_0355, PAS_chr3_1188, PAS_chr4_0142, PAS_chr1-4_0039, PAS_chr1-3_0210, PAS_chr2-2_0169, PAS_chr2-2_0035, PAS_chr1-1_0172, PAS_chr4_0960, PAS_chr1-3_0117, PAS_chr1-1_0124, PAS_chr1-4_0274, PAS_chr4_0245, PAS_chr3_0104, PAS_chr3_0907, PAS_chr3_0911, PAS_chr4_0283, PAS_chr3_1199, PAS_chr3_0425, PAS_chr4_0287, PAS_chr1-4_0601, PAS_chr1-1_0030, PAS_chr2-1_0649, PAS_chr1-4_0293, PAS_chr2-1_0178, PAS_chr2-1_0424, PAS_chr3_0281, PAS_chr4_0730, PAS_chr4_0691, PAS_chr1-1_0389, PAS_chr3_0216, PAS_chr3_0456, PAS_chr1-4_0292, PAS_chr3_0371, PAS_chr3_0597, PAS_chr2-2_0245, PAS_chr1-4_0608, PAS_chr4_0147, PAS_chr4_0974